One subsystem of NT5075 (franciscozorrilla/melanie_screen_GEMs), a genome-scale metabolic model of an organism or community that the file does not name: 4 reactions and 1 gene.
The model file names no subsystems; reactions are grouped by the subsystem or pathway that their identifiers have in BiGG, VMH, KEGG or MetaCyc, so a group may be only a fragment of its pathway.

reaction | equation | compartment | EC | gene rule | PMID
Beta-fructofuranosidase | H2O + Alpha,alpha'-Trehalose 6-phosphate → D-Fructose + D-Glucose 6-phosphate | cytosol | - | - | -
Maltose 6  phosphate glucosidase | H2O + Maltose 6'-phosphate → D-Glucose 6-phosphate + D-Glucose | cytosol | 3.2.1.122 | - | -
Alpha glucosidase | H2O + Maltose → 2 D-Glucose | cytosol | 3.2.1.20 | NC_012778_1_347 | -
Maltose phosphorylase | Maltose + Phosphate → D-Glucose + Beta D Glucose 1 phosphate | cytosol | 2.4.1.8 | - | -

Subsystem: Starch and sucrose metabolism